2-Oxocarboxylic acid metabolism in Arabidopsis thaliana
Subsystem of Model Exported from COBRA Toolbox (emilpaulitz/PCM), a genome-scale metabolic model of Arabidopsis thaliana. It holds 37 reactions and 48 genes.

1. ATP:L-aspartate 4-phosphotransferase (R00480), EC 2.7.2.4
   Adenosine 5-triphosphate + Aspartate => Adenosine 5-diphosphate + Aspartyl-4-phosphate  (chloroplast)
   Genes: LOC100835243 or LOC100835465 or lcl_NC_016132.3_prot_XP_003564987.1_8052

2. ATP:N-acetyl-L-glutamate 5-phosphotransferase (R02649), EC 2.7.2.8
   Adenosine 5-triphosphate + H+, proton + N-Acetyl-L-glutamate <=> Adenosine 5-diphosphate + N-Acetyl-L-glutamate 5-phosphate  (chloroplast)
   Genes: LOC100822857 or LOC100834272

3. N-acetyl-L-glutamate-5-semialdehyde:NADP+ 5-oxidoreductase (phosphrylating) (R03443), EC 1.2.1.38
   NADP+ + Orthophosphate + H+, proton + N-Acetyl-L-glutamate 5-semialdehyde <=> NADPH + N-Acetyl-L-glutamate 5-phosphate  (chloroplast)

4. L-Aspartate-4-semialdehyde:NADP+ oxidoreductase (phosphorylating) (R02291), EC 1.2.1.11
   NADP+ + Orthophosphate + Aspartate 4-semialdehyde <=> NADPH + H+, proton + Aspartyl-4-phosphate  (chloroplast)

5. oxalosuccinate carboxy-lyase (2-oxoglutarate-forming) (R00268), EC 1.1.1.42
   Oxalosuccinate <=> CO2, carbon dioxide + alpha-Ketoglutarate, 2-Oxoglutarate + 2 H+, proton  (chloroplast)
   Genes: lcl_NC_016135.3_prot_XP_003581407.1_1845

6. Isocitrate:NADP+ oxidoreductase (decarboxylating) (R00267), EC 1.1.1.42
   NADP+ + Isocitrate <=> NADPH + CO2, carbon dioxide + alpha-Ketoglutarate, 2-Oxoglutarate  (chloroplast)
   Genes: lcl_NC_016135.3_prot_XP_003581407.1_1845

7. L-Aspartate:2-oxoglutarate aminotransferase (R00355), EC 2.6.1.1
   alpha-Ketoglutarate, 2-Oxoglutarate + Aspartate <=> Glutamate + Oxaloacetate  (chloroplast)
   Genes: LOC100830498 or LOC100831644 or LOC100840215 or lcl_NC_016133.3_prot_XP_003570308.1_7556

8. L-Phenylalanine:2-oxoglutarate aminotransferase (R00694), EC 2.6.1.1, 2.6.1.9
   alpha-Ketoglutarate, 2-Oxoglutarate + Phenylalanine <=> Glutamate + Phenylpyruvate  (chloroplast)
   Genes: lcl_NC_016133.3_prot_XP_003570308.1_7556

9. L-Leucine:2-oxoglutarate aminotransferase (R01090), EC 2.6.1.42
   alpha-Ketoglutarate, 2-Oxoglutarate + L-Leucine <=> Glutamate + 4-Methyl-2-oxopentanoate  (chloroplast)
   Genes: LOC100837096

10. L-Valine:2-oxoglutarate aminotransferase (R01214), EC 2.6.1.42
   alpha-Ketoglutarate, 2-Oxoglutarate + L-Valine <=> Glutamate + 3-Methyl-2-oxobutanoate  (chloroplast)
   Genes: LOC100837096

11. L-Isoleucine:2-oxoglutarate aminotransferase (R02199), EC 2.6.1.42
   alpha-Ketoglutarate, 2-Oxoglutarate + H+, proton + L-Isoleucine <=> Glutamate + (S)-3-Methyl-2-oxopentanoic acid  (chloroplast)
   Genes: LOC100837096

12. N2-Acetyl-L-ornithine:2-oxoglutarate aminotransferase (R02283), EC 2.6.1.11
   alpha-Ketoglutarate, 2-Oxoglutarate + H+, proton + N-Acetylornithine <=> Glutamate + N-Acetyl-L-glutamate 5-semialdehyde  (chloroplast)
   Genes: LOC100838290

13. acetyl-CoA:L-glutamate N-acetyltransferase (R00259), EC 2.3.1.1
   [FA0705] CoA 2:0 [Acetyl coenzyme A] + Glutamate + H+, proton <=> CoA + N-Acetyl-L-glutamate  (chloroplast)
   Genes: AT2G37500 [At2g37500] or NAGS2 [At4g37670] or NAGS1 [At2g22910]

14. acetyl-CoA:3-methyl-2-oxobutanoate C-acetyltransferase (thioester-hydrolysing, carboxymethyl-forming); (R01213), EC 2.3.3.13
   H2O, water + [FA0705] CoA 2:0 [Acetyl coenzyme A] + 3-Methyl-2-oxobutanoate => CoA + H+, proton + alpha-Isopropylmalate  (chloroplast)
   Genes: LOC100832390

15. Isocitrate:NADP+ oxidoreductase (R01899), EC 1.1.1.42
   NADP+ + 2 H+, proton + Isocitrate <=> NADPH + Oxalosuccinate  (chloroplast)
   Genes: lcl_NC_016135.3_prot_XP_003581407.1_1845

16. 2-Isopropylmalate hydro-lyase (R03968), EC 4.2.1.33
   2 H+, proton + alpha-Isopropylmalate <=> H2O, water + 2-Isopropylmaleate  (chloroplast)
   Genes: AT2G43090 [At2g43090] and lcl_NC_016133.3_prot_XP_003573828.1_338

17. acetyl-CoA:oxaloacetate C-acetyltransferase (thioester-hydrolysing) (R00351), EC 2.3.3.1, 2.3.3.3, 2.3.3.5, 2.3.3.16
   H2O, water + [FA0705] CoA 2:0 [Acetyl coenzyme A] + Oxaloacetate => CoA + H+, proton + Citrate  (chloroplast)
   Genes: lcl_NC_016133.3_prot_XP_003571200.1_998

18. 3-Isopropylmalate hydro-lyase (R04001), EC 4.2.1.33
   2 H+, proton + (2R,3S)-3-Isopropylmalate <=> H2O, water + 2-Isopropylmaleate  (chloroplast)
   Genes: AT2G43090 [At2g43090] and lcl_NC_016133.3_prot_XP_003573828.1_338

19. citrate hydro-lyase (cis-aconitate-forming) (R01325), EC 4.2.1.3
   Citrate <=> H2O, water + cis-Aconitate  (chloroplast)
   Genes: lcl_NC_016133.3_prot_XP_003573387.2_2102

20. isocitrate hydro-lyase (cis-aconitate-forming) (R01900), EC 4.2.1.3
   Isocitrate <=> H2O, water + cis-Aconitate  (chloroplast)
   Genes: lcl_NC_016133.3_prot_XP_003573387.2_2102

21. (R)-2,3-Dihydroxy-3-methylbutanoate hydro-lyase (R04441), EC 4.2.1.9
   (R)-2,3-dihydroxy-3-methylbutanoate <=> H2O, water + 3-Methyl-2-oxobutanoate  (chloroplast)
   Genes: LOC100829216 or lcl_NC_016133.3_prot_XP_014755423.1_5893

22. 2-methylmaleate hydratase; (R03898), EC 4.2.1.35
   H2O, water + 2-Methylmaleate => D-erythro-3-Methylmalate  (chloroplast)
   Genes: GRMZM5G840002_T02.CDS or GRMZM2G370852_T03.CDS or GRMZM2G010044_T01.CDS or GRMZM2G370852_T01.CDS or GRMZM5G840002_T03.CDS or GRMZM5G840002_T01.CDS
   Note: Evidence and GPR from Uniprot or BRENDA

23. (2R,3S)-3-methylmalate:NAD+ oxidoreductase (R00994), EC 1.1.1.85
   NADH + CO2, carbon dioxide + 2 H+, proton + 2-Oxobutanoate <=> NAD+ + D-erythro-3-Methylmalate  (chloroplast)
   Genes: IMD1 [At5g14200] or IMD3 [At1g31180] or IMD2 [At1g80560]

24. rxn05109 (R07399), EC 2.3.3.21
   H2O, water + Pyruvate + [FA0705] CoA 2:0 [Acetyl coenzyme A] + H+, proton => CoA + (R)-2-Methylmalate  (chloroplast)
   Genes: unknown gene
   Note: Evidence and GPR from Uniprot or BRENDA

25. (R)-2-methylmalate hydro-lyase (2-methylmaleate-forming) (R03896), EC 4.2.1.35
   (R)-2-Methylmalate => H2O, water + 2-Methylmaleate  (chloroplast)
   Genes: GRMZM5G840002_T02.CDS or GRMZM2G010044_T03.CDS or GRMZM2G370852_T01.CDS or GRMZM2G010044_T02.CDS or GRMZM2G370852_T03.CDS or GRMZM2G010044_T01.CDS or GRMZM2G010044_T04.CDS or GRMZM5G840002_T03.CDS or GRMZM5G840002_T01.CDS
   Note: Evidence and GPR from Uniprot or BRENDA

26. N2-acetyl-L-ornithine amidohydrolase (R00669), EC 3.5.1.14, 3.5.1.16
   H2O, water + N-Acetylornithine => Acetate + L-Ornithine + H+, proton  (chloroplast)
   Genes: Potri.001G143200 or Potri.003G091100
   Note: Evidence and GPR from Uniprot or BRENDA

27. (2R,3S)-3-isopropylmalate:NAD+ oxidoreductase (R04426), EC 1.1.1.85
   NAD+ + H+, proton + (2R,3S)-3-Isopropylmalate => NADH + (2S)-2-Isopropyl-3-oxosuccinate  (chloroplast)
   Genes: LOC100835182

28. 2-Oxo-4-methyl-3-carboxypentanoate decarboxylation (R01652), EC 1.1.1.85
   (2S)-2-Isopropyl-3-oxosuccinate => CO2, carbon dioxide + H+, proton + 4-Methyl-2-oxopentanoate  (chloroplast)
   Genes: LOC100835182

29. (R)-2,3-Dihydroxy-3-methylbutanoate:NADP+ oxidoreductase (isomerizing) (R04440), EC 1.1.1.86
   NADP+ + (R)-2,3-dihydroxy-3-methylbutanoate <=> NADPH + H+, proton + 3-Hydroxy-3-methyl-2-oxobutanoic acid  (chloroplast)
   Genes: LOC100833488 or LOC100834797 or lcl_NC_016132.3_prot_XP_003567849.1_2374 or lcl_NC_016132.3_prot_XP_010232090.1_5989

30. (R)-2,3-Dihydroxy-3-methylpentanoate:NADP+ oxidoreductase (isomerizing) (R05068), EC 1.1.1.86
   NADP+ + (R)-2,3-Dihydroxy-3-methylpentanoate <=> NADPH + H+, proton + (R)-3-Hydroxy-3-methyl-2-oxopentanoate  (chloroplast)
   Genes: LOC100833488 or LOC100834797 or lcl_NC_016132.3_prot_XP_003567849.1_2374 or lcl_NC_016132.3_prot_XP_010232090.1_5989

31. pyruvate:2-oxobutanoate acetaldehydetransferase (decarboxylating) (R08648), EC 2.2.1.6
   Pyruvate + 2 H+, proton + 2-Oxobutanoate => CO2, carbon dioxide + (S)-2-Aceto-2-hydroxybutanoate  (chloroplast)
   Genes: LOC100828918 or LOC100838649

32. (S)-2-Aceto-2-hydroxybutanoate:NADP+ oxidoreductase (isomerizing) (R05069), EC 1.1.1.86
   (S)-2-Aceto-2-hydroxybutanoate <=> (R)-3-Hydroxy-3-methyl-2-oxopentanoate  (chloroplast)
   Genes: LOC100833488 or LOC100834797 or lcl_NC_016132.3_prot_XP_003567849.1_2374 or lcl_NC_016132.3_prot_XP_010232090.1_5989

33. citrate hydroxymutase (R01324), EC 4.2.1.3
   Citrate <=> Isocitrate  (chloroplast)
   Genes: lcl_NC_016133.3_prot_XP_003573387.2_2102

34. (2R,3S)-3-isopropylmalate hydro-lyase (2-isopropylmaleate-forming) (R10170), EC 4.2.1.33
   (2R,3S)-3-Isopropylmalate <=> alpha-Isopropylmalate  (chloroplast)
   Genes: AT2G43090 [At2g43090] and lcl_NC_016133.3_prot_XP_003573828.1_338

35. 2-oxoglutarate:NAD+ 2-oxidoreductase (CoA-succinylating); (R08549), EC 1.2.1.105
   NAD+ + CoA + alpha-Ketoglutarate, 2-Oxoglutarate => NADH + CO2, carbon dioxide + Succinyl-CoA  (chloroplast)
   Genes: GRMZM2G152958_T02.CDS or GRMZM2G152958_T01.CDS or GRMZM2G145595_T02.CDS or GRMZM2G145595_T01.CDS or GRMZM2G073774_T01.CDS
   Note: Evidence and GPR from Uniprot or BRENDA

36. (R)-2,3-Dihydroxy-3-methylpentanoate hydro-lyase (R05070), EC 4.2.1.9
   (R)-2,3-Dihydroxy-3-methylpentanoate => H2O, water + (S)-3-Methyl-2-oxopentanoic acid  (chloroplast)
   Genes: LOC100829216 or lcl_NC_016133.3_prot_XP_014755423.1_5893

37. (2R,3S)-3-isopropylmalate:NAD+ oxidoreductase (R10052), EC 1.1.1.85
   NAD+ + (2R,3S)-3-Isopropylmalate => NADH + CO2, carbon dioxide + 4-Methyl-2-oxopentanoate  (chloroplast)
   Genes: LOC100835182

Genes: lcl_NC_016135.3_prot_XP_003581407.1_1845, lcl_NC_016133.3_prot_XP_003571200.1_998, LOC100830498, LOC100831644, LOC100840215, lcl_NC_016133.3_prot_XP_003570308.1_7556, LOC100835243, LOC100835465, lcl_NC_016132.3_prot_XP_003564987.1_8052, LOC100837096, LOC100832390, lcl_NC_016133.3_prot_XP_003573387.2_2102, LOC100835182, LOC100838290, LOC100822857, LOC100834272, AT2G43090, lcl_NC_016133.3_prot_XP_003573828.1_338, LOC100833488, LOC100834797, lcl_NC_016132.3_prot_XP_003567849.1_2374, lcl_NC_016132.3_prot_XP_010232090.1_5989, LOC100829216, lcl_NC_016133.3_prot_XP_014755423.1_5893, LOC100828918, LOC100838649, AT2G37500, NAGS2, NAGS1, IMD1, IMD3, IMD2, GRMZM5G840002_T02.CDS, GRMZM2G010044_T03.CDS, GRMZM2G370852_T01.CDS, GRMZM2G010044_T02.CDS, GRMZM2G370852_T03.CDS, GRMZM2G010044_T01.CDS, GRMZM2G010044_T04.CDS, GRMZM5G840002_T03.CDS, GRMZM5G840002_T01.CDS, GRMZM2G152958_T02.CDS, GRMZM2G152958_T01.CDS, GRMZM2G145595_T02.CDS, GRMZM2G145595_T01.CDS, GRMZM2G073774_T01.CDS, Potri.001G143200, Potri.003G091100